G3M19 (sirno/niche_expansion_data): Methionine Metabolism
Organism: an organism or community that the file does not name
16 reactions and 13 genes.
The model file names no subsystems; reactions are grouped by the subsystem or pathway that their identifiers have in BiGG, VMH, KEGG or MetaCyc, so a group may be only a fragment of its pathway.

1. Homoserine O trans acetylase, EC 2.3.1.31
   Acetyl-CoA + L-Homoserine ⇌ CoA + O Acetyl L homoserine  (cytosol)
   Genes: SEED_fig_6666666_304746_peg_2536 or SEED_fig_6666666_304746_peg_2623

2. O acetylhomoserine  thiol  lyase, EC 2.5.1.49
   Hydrogen sulfide + O Acetyl L homoserine → Acetate + H+ + L-Homocysteine  (cytosol)
   Genes: SEED_fig_6666666_304746_peg_2536

3. Adenosylhomocysteinase, EC 3.3.1.1
   S-Adenosyl-L-homocysteine + H2O ⇌ Adenosine + L-Homocysteine  (cytosol)
   Genes: SEED_fig_6666666_304746_peg_353

4. Methionine synthase, EC 2.1.1.13
   5-Methyltetrahydrofolate + L-Homocysteine → H+ + L-Methionine + 5,6,7,8-Tetrahydrofolate  (cytosol)
   Genes: SEED_fig_6666666_304746_peg_1006 or SEED_fig_6666666_304746_peg_3674

5. Methionine adenosyltransferase, EC 2.5.1.6
   ATP + H2O + L-Methionine → S-Adenosyl-L-methionine + Phosphate + Diphosphate  (cytosol)
   Genes: SEED_fig_6666666_304746_peg_1961

6. Cytosine 5 methyltransferase, EC 2.1.1.37
   S-Adenosyl-L-methionine + Cytosine ⇌ S-Adenosyl-L-homocysteine + H+ + 5-Methylcytosine  (cytosol)

7. Methionine oxidation (spontaneous)
   Hydrogen peroxide + L-Methionine → H2O + L-Methionine Sulfoxide  (cytosol)
   Genes: none (spontaneous)

8. L-methionine-S-oxide reductase, EC 1.8.4.14
   L-Methionine Sulfoxide + Reduced thioredoxin → H2O + L-Methionine + Oxidized thioredoxin  (cytosol)
   Genes: SEED_fig_6666666_304746_peg_2031 or SEED_fig_6666666_304746_peg_366 or (SEED_fig_6666666_304746_peg_1200 and SEED_fig_6666666_304746_peg_2031) or (SEED_fig_6666666_304746_peg_1200 and SEED_fig_6666666_304746_peg_366)

9. Methionine oxidation 2 (spontaneous)
   Hydrogen peroxide + L-Methionine → H2O + L-methionine-R-sulfoxide  (cytosol)
   Genes: none (spontaneous)

10. L-methionine-R-sulfoxide reductase, EC 1.8.4.14
   L-methionine-R-sulfoxide + Reduced thioredoxin → H2O + L-Methionine + Oxidized thioredoxin  (cytosol)
   Genes: SEED_fig_6666666_304746_peg_2031 or SEED_fig_6666666_304746_peg_2216 or SEED_fig_6666666_304746_peg_366

11. METS, EC 2.1.1.13
   5-Methyltetrahydrofolate + L-Homocysteine → L-Methionine + 5,6,7,8-Tetrahydrofolate  (cytosol)
   Genes: SEED_fig_6666666_304746_peg_1006

12. Homoserine O-succinyltransferase, EC 2.3.1.46
   L-Homoserine + Succinyl-CoA → CoA + O-Succinyl-L-homoserine  (cytosol)
   Genes: SEED_fig_6666666_304746_peg_2623

13. O-succinylhomoserine lyase (L-cysteine), EC 2.5.1.48
   L-Cysteine + O-Succinyl-L-homoserine → L-Cystathionine + H+ + Succinate  (cytosol)
   Genes: SEED_fig_6666666_304746_peg_2536 or (SEED_fig_6666666_304746_peg_3428 and SEED_fig_6666666_304746_peg_739)

14. Cystathionine b-lyase, EC 4.4.1.8
   L-Cystathionine + H2O → L-Homocysteine + Ammonium + Pyruvate  (cytosol)
   Genes: SEED_fig_6666666_304746_peg_1494 or SEED_fig_6666666_304746_peg_2536

15. O-succinylhomoserine lyase (H2S), EC 2.5.1.48
   Hydrogen sulfide + O-Succinyl-L-homoserine → H+ + L-Homocysteine + Succinate  (cytosol)
   Genes: SEED_fig_6666666_304746_peg_2536

16. O succinylhomoserine lyase  elimination   reversible, EC 4.2.99.9
   H2O + O-Succinyl-L-homoserine → 2-Oxobutanoate + H+ + Ammonium + Succinate  (cytosol)
   Genes: SEED_fig_6666666_304746_peg_3428 and SEED_fig_6666666_304746_peg_739

Genes: SEED_fig_6666666_304746_peg_353, SEED_fig_6666666_304746_peg_2536, SEED_fig_6666666_304746_peg_1494, SEED_fig_6666666_304746_peg_2623, SEED_fig_6666666_304746_peg_1961, SEED_fig_6666666_304746_peg_1006, SEED_fig_6666666_304746_peg_3674, SEED_fig_6666666_304746_peg_2031, SEED_fig_6666666_304746_peg_366, SEED_fig_6666666_304746_peg_1200, SEED_fig_6666666_304746_peg_2216, SEED_fig_6666666_304746_peg_3428, SEED_fig_6666666_304746_peg_739